One subsystem of Veillonella_atypica (ChildrenGutMicrobialGEMs), a genome-scale metabolic model of Veillonella atypica: 44 reactions.

1. precorrin-6Y:NADP+ oxidoreductase, EC 1.3.1.54
   NADP + Precorrin 6B <-> H+ + Precorrin 6A + NADPH  (cytosol)

2. S-Adenosyl-L-methionine:uroporphyrin-III C-methyltransferase, EC 4.99.1.4
   2 H+ + Siroheme <-> Sirohydrochlorin + Fe2+  (cytosol)

3. sirohydrochlorin cobalt-lyase, EC 4.99.1.3
   2 H+ + Sirohydrochlorin + Co2+ <-> Cobalt-precorrin 2  (cytosol)

4. S-Adenosyl-L-methionine:uroporphyrin-III C-methyltransferase, EC 1.3.1.76
   NAD + Precorrin 2 <-> H+ + NADH + Sirohydrochlorin  (cytosol)

5. Protoporphyrin ferro-lyase, EC 4.99.1.1
   Fe2+ + Protoporphyrin <-> 2 H+ + Heme  (cytosol)

6. Fe(II):oxygen oxidoreductase, EC 1.16.3.1
   4 H+ + 4 Fe2+ + O2 -> 2 H2O + 4 fe3  (cytosol)
   Genes: unknown gene

7. Nicotinate-nucleotide:dimethylbenzimidazole, EC 2.4.2.21
   Dimethylbenzimidazole + Nicotinate ribonucleotide <-> H+ + Niacin + alpha-Ribazole 5'-phosphate  (cytosol)

8. alpha-ribazole 5-phosphate phosphatase, EC 3.1.3.73
   H2O + alpha-Ribazole 5'-phosphate -> H+ + Phosphate + alpha-Ribazole  (cytosol)
   Genes: unknown gene

9. Adenosylcobalamin 5'-phosphate synthase, EC 2.7.8.26
   Adenosylcobinamide-GDP + alpha-Ribazole <-> GMP + Calomide  (cytosol)

10. cob(I)alamin adenosyltransferase, EC 2.5.1.17
   ATP + Cbl <-> Triphosphate + Calomide  (cytosol)

11. ATP:cobinamide Cobeta-adenosyltransferase, EC 2.5.1.17
   ATP + Cobinamide <-> Adenosyl cobinamide + Triphosphate  (cytosol)

12. ATP:cob(I)yrinic acid-a,c-diamide Cobeta-adenosyltransferase, EC 2.5.1.17
   ATP + Cob(I)yrinate diamide <-> Triphosphate + Adenosyl cobyrinate diamide  (cytosol)

13. rxn04413, EC 2.7.1.156
   GTP + Adenosyl cobinamide <-> H+ + Adenosyl cobinamide phosphate + GDP  (cytosol)

14. Adenosyl cobinamide phosphate guanyltransferase, EC 2.7.7.62
   H+ + GTP + Adenosyl cobinamide phosphate <-> PPi + Adenosylcobinamide-GDP  (cytosol)

15. Adenosyl cobinamide kinase, EC 2.7.1.156
   ATP + Adenosyl cobinamide <-> H+ + ADP + Adenosyl cobinamide phosphate  (cytosol)

16. 5-Aminolevulinate hydro-lyase(adding 5-aminolevulinate and, EC 4.2.1.24
   2 5-Aminolevulinate -> H+ + 2 H2O + Porphobilinogen  (cytosol)

17. Porphobilinogen ammonia-lyase (polymerizing), EC 2.5.1.61
   H2O + 4 Porphobilinogen -> 4 NH3 + Hydroxymethylbilane  (cytosol)

18. Hydroxymethylbilane hydro-lyase(cyclizing), EC 4.2.1.75
   Hydroxymethylbilane <-> H2O + UroporphyrinogenIII  (cytosol)

19. S-Adenosyl-L-methionine:uroporphyrin-III C-methyltransferase, EC 2.1.1.107
   2 S-Adenosyl-L-methionine + UroporphyrinogenIII <-> 2 H+ + 2 S-Adenosyl-homocysteine + Precorrin 2  (cytosol)

20. S-Adenosyl-L-methionine:precorrin-4 C20-methyltransferase, EC 2.1.1.130
   H+ + Precorrin 2 + S-Adenosyl-L-methionine <-> S-Adenosyl-homocysteine + Precorrin 3A  (cytosol)

21. rxn07589, EC 2.1.1.196
   S-Adenosyl-L-methionine + Cobalt-precorrin 7 <-> CO2 + S-Adenosyl-homocysteine + Cobalt-precorrin 8  (cytosol)

22. rxn07587, EC 2.1.1.195
   Cobalt-precorrin 5B + S-Adenosyl-L-methionine <-> H+ + S-Adenosyl-homocysteine + Cobalt-precorrin 6  (cytosol)

23. S-Adenosyl-L-methionine:1-precorrin-6Y C5,15-methyltransferase, EC 2.1.1.132
   Precorrin 6B + 2 S-Adenosyl-L-methionine <-> 2 H+ + CO2 + 2 S-Adenosyl-homocysteine + Precorrin 8  (cytosol)

24. S-adenosyl-L-methionine:precorrin-4 C11 methyltransferase, EC 2.1.1.133
   S-Adenosyl-L-methionine + Precorrin 4 <-> H+ + S-Adenosyl-homocysteine + Precorrin 5  (cytosol)

25. rxn07588, EC 2.1.1.-
   S-Adenosyl-L-methionine + Cobalt-precorrin 6B <-> H+ + S-Adenosyl-homocysteine + Cobalt-precorrin 7  (cytosol)

26. cobalt-precorrin-4 methyltransferase, EC 2.1.1.133
   S-Adenosyl-L-methionine + Cobalt-precorrin 4 <-> Cobalt-precorrin 5 + S-Adenosyl-homocysteine  (cytosol)

27. S-Adenosyl-L-methionine:precorrin-3B C17-methyltransferase, EC 2.1.1.131
   S-Adenosyl-L-methionine + Precorrin 3B <-> 2 H+ + S-Adenosyl-homocysteine + Precorrin 4  (cytosol)

28. precorrin-3B C17-methyltransferase, EC 2.1.1.131
   S-Adenosyl-L-methionine + Cobalt-precorrin 3 <-> H+ + S-Adenosyl-homocysteine + Cobalt-precorrin 4  (cytosol)

29. rxn07586, EC 3.7.1.12
   H2O + Cobalt-precorrin 5 <-> H+ + Cobalt-precorrin 5B + Acetaldehyde  (cytosol)

30. Precorrin 8X 11,12-methylmutase, EC 5.4.1.2
   H+ + Precorrin 8 <-> Hydrogenobyrinate  (cytosol)

31. precorrin-6A reductase, EC 1.3.1.54
   H+ + NADPH + Cobalt-precorrin 6 <-> NADP + Cobalt-precorrin 6B  (cytosol)

32. precorrin-8X methylmutase, EC 5.4.1.2
   Cobalt-precorrin 8 <-> Cobyrinate  (cytosol)

33. rxn06979, EC 6.3.1.-
   2 ATP + 2 H2O + 2 L-Glutamine + Cobyrinate <-> 2 H+ + 2 ADP + 2 Phosphate + 2 L-Glutamate + Cob(II)yrinate diamide  (cytosol)

34. L-Glutamate:tRNA(Glu) ligase (AMP-forming), EC 6.1.1.17
   H+ + ATP + L-Glutamate + tRNA-Glu -> PPi + AMP + L-Glutamyl-tRNA-Glu  (cytosol)

35. L-glutamate-semialdehyde: NADP+, EC 1.2.1.70
   H+ + NADPH + L-Glutamyl-tRNA-Glu <-> NADP + L-Glutamate1-semialdehyde + tRNA-Glu  (cytosol)

36. (S)-4-Amino-5-oxopentanoate 4,5-aminomutase, EC 5.4.3.8
   5-Aminolevulinate <-> L-Glutamate1-semialdehyde  (cytosol)

37. Uroporphyrinogen-III carboxy-lyase, EC 4.1.1.37
   4 H+ + UroporphyrinogenIII <-> 4 CO2 + CoproporphyrinogenIII  (cytosol)

38. Coproporphyrinogen:oxygen oxidoreductase(decarboxylating), EC 1.3.3.3
   2 H+ + O2 + CoproporphyrinogenIII <-> 2 CO2 + 2 H2O + ProtoporphyrinogenIX  (cytosol)

39. Protoporphyrinogen-IX:oxygen oxidoreductase, EC 1.3.3.4
   3 O2 + 2 ProtoporphyrinogenIX <-> 6 H2O + 2 Protoporphyrin  (cytosol)

40. Uroporphyrinogen I carboxy-lyase, EC 4.1.1.37
   4 H+ + UroporphyrinogenI <-> 4 CO2 + CoproporphyrinogenI  (cytosol)

41. rxn04386, EC 2.7.1.-
   L-Threonine -> L-Threonine phosphate  (cytosol)

42. L-threonine-O-3-phosphate carboxy-lyase, EC 4.1.1.81
   H+ + L-Threonine phosphate -> CO2 + (R)-1-Aminopropan-2-yl phosphate  (cytosol)

43. rxn04160, EC 1.18.-.-
   ADP + Phosphate + Chlorophyllide -> ATP + Protochlorophyllide  (cytosol)
   Genes: unknown gene

44. Chlorophyllide-a:NADP+ 7,8-oxidoreductase, EC 1.3.1.33
   2 H+ + NADPH + Protochlorophyllide -> NADP + Chlorophyllide  (cytosol)
   Genes: unknown gene

Subsystem: Porphyrin and chlorophyll metabolism